GCF_027691005.1 (pascalaldo/bigg_models_data): Cofactor and Prosthetic Group Biosynthesis
Organism: an organism or community that the file does not name
89 reactions and 79 genes.
The model file names no subsystems; reactions are grouped by the subsystem or pathway that their identifiers have in BiGG, VMH, KEGG or MetaCyc, so a group may be only a fragment of its pathway.

reaction | equation | compartment | EC | gene rule | PMID
ADCS: 4-amino-4-deoxychorismate synthase | Chorismate + L-Glutamine => 4-amino-4-deoxychorismate + L-Glutamate | cytosol | 2.6.1.85 | CLOINNGCF_027691005_00570 | -
ADCL: 4-aminobenzoate synthase | 4-amino-4-deoxychorismate => 4-Aminobenzoate + H+ + Pyruvate | cytosol | 4.1.3.38 | CLOINNGCF_027691005_02605 | -
DXPS: 1-deoxy-D-xylulose 5-phosphate synthase | Glyceraldehyde 3-phosphate + H+ + Pyruvate => CO2 + 1-deoxy-D-xylulose 5-phosphate | cytosol | 2.2.1.7 | CLOINNGCF_027691005_15945 | -
DXPRIi: 1-deoxy-D-xylulose reductoisomerase | 1-deoxy-D-xylulose 5-phosphate + H+ + NADPH => 2-C-methyl-D-erythritol 4-phosphate + NADP+ | cytosol | 1.1.1.267 | CLOINNGCF_027691005_16405 | -
MEPCT: 2-C-methyl-D-erythritol 4-phosphate cytidylyltransferase | 2-C-methyl-D-erythritol 4-phosphate + CTP + H+ => 4-(cytidine 5'-diphospho)-2-C-methyl-D-erythritol + Diphosphate | cytosol | 2.7.7.60 | CLOINNGCF_027691005_08560 | -
CDPMEK: 4-(cytidine 5'-diphospho)-2-C-methyl-D-erythritol kinase | 4-(cytidine 5'-diphospho)-2-C-methyl-D-erythritol + ATP => 2-phospho-4-(cytidine 5'-diphospho)-2-C-methyl-D-erythritol + ADP + H+ | cytosol | 2.7.1.148 | CLOINNGCF_027691005_06750 | -
MECDPS: 2-C-methyl-D-erythritol 2,4-cyclodiphosphate synthase | 2-phospho-4-(cytidine 5'-diphospho)-2-C-methyl-D-erythritol => 2-C-methyl-D-erythritol 2,4-cyclodiphosphate + CMP | cytosol | 4.6.1.12 | CLOINNGCF_027691005_05210 | -
MECDPDH2: 2C-methyl-D-erythritol 2,4 cyclodiphosphate dehydratase | 2-C-methyl-D-erythritol 2,4-cyclodiphosphate + NADH => 1-hydroxy-2-methyl-2-(E)-butenyl 4-diphosphate + H2O + NAD+ | cytosol | - | CLOINNGCF_027691005_12990 | -
DMPPS: 1-hydroxy-2-methyl-2-(E)-butenyl 4-diphosphate reductase (dmpp) | 1-hydroxy-2-methyl-2-(E)-butenyl 4-diphosphate + H+ + NADH => Dimethylallyl diphosphate + H2O + NAD+ | cytosol | 1.17.1.2 | CLOINNGCF_027691005_13010 or CLOINNGCF_027691005_16325 | -
DMATT: Dimethylallyltranstransferase | Dimethylallyl diphosphate + Isopentenyl diphosphate => Geranyl diphosphate + Diphosphate | cytosol | 2.5.1.1 | CLOINNGCF_027691005_15950 | -
GRTT: Geranyltranstransferase | Geranyl diphosphate + Isopentenyl diphosphate => Farnesyl diphosphate + Diphosphate | cytosol | 2.5.1.10 | CLOINNGCF_027691005_15950 | -
OCTDPS: Octaprenyl pyrophosphate synthase | Farnesyl diphosphate + 5 Isopentenyl diphosphate => All-trans-Octaprenyl diphosphate + 5 Diphosphate | cytosol | 2.5.1.90 | - | -
UDCPDPS: Undecaprenyl diphosphate synthase | Farnesyl diphosphate + 8 Isopentenyl diphosphate + H+ => 8 Diphosphate + Undecaprenyl diphosphate | cytosol | 2.5.1.31 | CLOINNGCF_027691005_16415 | -
IPDDI: Isopentenyl-diphosphate D-isomerase | Isopentenyl diphosphate <=> Dimethylallyl diphosphate | cytosol | 5.3.3.2 | CLOINNGCF_027691005_13015 | -
IPDPS: 1-hydroxy-2-methyl-2-(E)-butenyl 4-diphosphate reductase (ipdp) | 1-hydroxy-2-methyl-2-(E)-butenyl 4-diphosphate + H+ + NADH => H2O + Isopentenyl diphosphate + NAD+ | cytosol | 1.17.1.2 | CLOINNGCF_027691005_13010 or CLOINNGCF_027691005_16325 | -
THZPSN: Thiazole phosphate synthesis | ATP + L-Cysteine + 1-deoxy-D-xylulose 5-phosphate + L-Tyrosine => 4-Hydroxy-benzyl alcohol + 4-Methyl-5-(2-phosphoethyl)-thiazole + L-Alanine + AMP + CO2 + H2O + H+ + Diphosphate | cytosol | - | CLOINNGCF_027691005_06150 or CLOINNGCF_027691005_06285 or CLOINNGCF_027691005_13590 or CLOINNGCF_027691005_16590 | -
TMPPP: Thiamine-phosphate diphosphorylase | 2-Methyl-4-amino-5-hydroxymethylpyrimidine diphosphate + 4-Methyl-5-(2-phosphoethyl)-thiazole + H+ => Diphosphate + Thiamin monophosphate | cytosol | 2.5.1.3 | CLOINNGCF_027691005_06550 | -
TMPK: Thiamine-phosphate kinase | ATP + Thiamin monophosphate => ADP + Thiamine diphosphate | cytosol | 2.7.4.16 | - | -
OXGDC2: 2-oxoglutarate decarboxylase | 2-Oxoglutarate + H+ + Thiamine diphosphate => CO2 + Succinate semialdehyde-thiamin diphosphate anion | cytosol | 4.1.1.71 | - | -
SHCHCS2: 2-succinyl-6-hydroxy-2,4-cyclohexadiene 1-carboxylate synthase | Isochorismate + Succinate semialdehyde-thiamin diphosphate anion => 2-Succinyl-6-hydroxy-2,4-cyclohexadiene-1-carboxylate + Pyruvate + Thiamine diphosphate | cytosol | - | - | -
THMDP: Acidphosphatase | 2 H2O + Thiamine diphosphate => H+ + 2 Phosphate + Thiamin | cytosol | 3.1.3.2 | CLOINNGCF_027691005_12755 | -
DHFS: Dihydrofolate synthase | ATP + Dihydropteroate + L-Glutamate => ADP + 7,8-Dihydrofolate + H+ + Phosphate | cytosol | 6.3.2.12, 6.3.2.17 | CLOINNGCF_027691005_18910 | -
DHFR: Dihydrofolate reductase | 7,8-Dihydrofolate + H+ + NADPH <=> NADP+ + 5,6,7,8-Tetrahydrofolate | cytosol | 1.5.1.3 | CLOINNGCF_027691005_00195 or CLOINNGCF_027691005_05430 or CLOINNGCF_027691005_16220 | -
GLUTRS: Glutamyl-tRNA synthetase | ATP + L-Glutamate + TRNA (Glu) => AMP + L-Glutamyl-tRNA(Glu) + Diphosphate | cytosol | 6.1.1.17, 6.1.1.24 | CLOINNGCF_027691005_09825 | -
GLUTRR: Glutamyl-tRNA reductase | L-Glutamyl-tRNA(Glu) + H+ + NADPH => L-Glutamate 1-semialdehyde + NADP+ + TRNA (Glu) | cytosol | 1.2.1.70 | CLOINNGCF_027691005_19480 | -
G1SAT: Glutamate-1-semialdehyde aminotransferase | L-Glutamate 1-semialdehyde <=> 5-Amino-4-oxopentanoate | cytosol | 5.4.3.8 | CLOINNGCF_027691005_19500 | -
PPBNGS: Porphobilinogen synthase | 2 5-Amino-4-oxopentanoate => 2 H2O + H+ + Porphobilinogen | cytosol | 4.2.1.24 | CLOINNGCF_027691005_19495 | -
HMBS: Hydroxymethylbilane synthase | H2O + 4 Porphobilinogen => Hydroxymethylbilane + 4 Ammonium | cytosol | 2.5.1.61, 4.3.1.8 | - | -
UPP3S: Uroporphyrinogen-III synthase | Hydroxymethylbilane => H2O + Uroporphyrinogen III | cytosol | 4.2.1.75 | CLOINNGCF_027691005_19490 | -
UPP3MT: Uroporphyrinogen methyltransferase | 2 S-Adenosyl-L-methionine + Uroporphyrinogen III => 2 S-Adenosyl-L-homocysteine + Dihydrosirohydrochlorin + H+ | cytosol | 2.1.1.107 | CLOINNGCF_027691005_19490 or CLOINNGCF_027691005_19505 | -
SHCHD2: Sirohydrochlorin dehydrogenase (NAD) | Dihydrosirohydrochlorin + NAD+ => H+ + NADH + Sirohydrochlorin | cytosol | 1.3.1.76 | CLOINNGCF_027691005_19505 | -
SHCHF: Sirohydrochlorin ferrochelatase | Fe2+ + Sirohydrochlorin => 3 H+ + Siroheme | cytosol | 4.99.1.4 | CLOINNGCF_027691005_19505 | -
UPPDC1: Uroporphyrinogen decarboxylase (uroporphyrinogen III) | 4 H+ + Uroporphyrinogen III => 4 CO2 + Coproporphyrinogen III | cytosol | 4.1.1.37 | CLOINNGCF_027691005_18720 | -
CPPPGO: Coproporphyrinogen oxidase (O2 required) | Coproporphyrinogen III + 2 H+ + O2 => 2 CO2 + 2 H2O + Protoporphyrinogen IX | cytosol | 1.3.3.3 | CLOINNGCF_027691005_16340 | -
PPPGO: Protoporphyrinogen oxidase (aerobic) | 1.5 O2 + Protoporphyrinogen IX => 3 H2O + Protoporphyrin | cytosol | 1.3.3.4 | CLOINNGCF_027691005_04115 or CLOINNGCF_027691005_12085 | -
FCLT: Ferrochelatase | Fe2+ + Protoporphyrin => 2 H+ + Protoheme | cytosol | 4.99.1.1 | - | -
PPPGO3: Protoporphyrinogen oxidase (anaerobic) | 3 Fumarate + Protoporphyrinogen IX => Protoporphyrin + 3 Succinate | cytosol | 1.3.3.4 | CLOINNGCF_027691005_12085 | -
CPPPGO2: Oxygen Independent coproporphyrinogen-III oxidase | 2 S-Adenosyl-L-methionine + Coproporphyrinogen III => 2 CO2 + 2 5'-Deoxyadenosine + 2 L-Methionine + Protoporphyrinogen IX | cytosol | 1.3.98.3, 1.3.99.22 | CLOINNGCF_027691005_16340 | -
5DOAN: 5'-deoxyadenosine nuclosidase | 5'-Deoxyadenosine + H2O => 5'-deoxyribose + Adenine | cytosol | - | CLOINNGCF_027691005_19650 | -
OHPBAT: O-Phospho-4-hydroxy-L-threonine:2-oxoglutarate aminotransferase | L-Glutamate + 2-Oxo-3-hydroxy-4-phosphobutanoate <=> 2-Oxoglutarate + O-Phospho-4-hydroxy-L-threonine | cytosol | 2.6.1.52 | CLOINNGCF_027691005_17705 | -
4HTHRS: 4-Hydroxy-L-threonine synthase | H2O + O-Phospho-4-hydroxy-L-threonine => 4-Hydroxy-L-threonine + Phosphate | cytosol | 4.2.3.1 | CLOINNGCF_027691005_20075 | -
4HTHRK: 4-Hydroxy-L-threonine kinase | 4-Hydroxy-L-threonine + ATP => ADP + H+ + O-Phospho-4-hydroxy-L-threonine | cytosol | 2.7.1 | - | -
AMMQT8_2: S-adenosylmethione:2-demethylmenaquinone methyltransferase | 2-Demethylmenaquinone 8 + S-Adenosyl-L-methionine => S-Adenosyl-L-homocysteine + H+ + Menaquinone 8 | cytosol | - | CLOINNGCF_027691005_04995 | -
AMPMS2: 4-amino-2-methyl-5-phosphomethylpyrimidine synthetase | 5-amino-1-(5-phospho-D-ribosyl)imidazole + H2O + NAD+ => 4-Amino-2-methyl-5-phosphomethylpyrimidine + 2 Formate + 3 H+ + NADH | cytosol | - | - | -
PMPK: Phosphomethylpyrimidine kinase | 4-Amino-2-methyl-5-phosphomethylpyrimidine + ATP => 2-Methyl-4-amino-5-hydroxymethylpyrimidine diphosphate + ADP | cytosol | 2.7.4.7 | CLOINNGCF_027691005_12330 or CLOINNGCF_027691005_17420 | -
2MAHMP: 2-Methyl-4-amino-5-hydroxymethylpyrimidine diphosphatase | 2-Methyl-4-amino-5-hydroxymethylpyrimidine diphosphate + H2O => 4-Amino-2-methyl-5-phosphomethylpyrimidine + H+ + Phosphate | cytosol | - | CLOINNGCF_027691005_08615 or CLOINNGCF_027691005_20300 | -
ASPO5: L-aspartate oxidase | L-Aspartate + Fumarate => H+ + Iminoaspartate + Succinate | cytosol | 1.5.99 | CLOINNGCF_027691005_15450 | -
QULNS: Quinolinate synthase | Dihydroxyacetone phosphate + Iminoaspartate => 2 H2O + Phosphate + Quinolinate | cytosol | 2.5.1.72 | CLOINNGCF_027691005_15445 | -
NNDPR: Nicotinate-nucleotide diphosphorylase (carboxylating) | 2 H+ + 5-Phospho-alpha-D-ribose 1-diphosphate + Quinolinate => CO2 + Nicotinate D-ribonucleotide + Diphosphate | cytosol | 2.4.2.19 | CLOINNGCF_027691005_15455 | -
DB4PS: 3,4-Dihydroxy-2-butanone-4-phosphate synthase | D-Ribulose 5-phosphate => 3,4-dihydroxy-2-butanone 4-phosphate + Formate | cytosol | 4.1.99.12 | CLOINNGCF_027691005_14935 | -
RBFSa: Riboflavin synthase | 4-(1-D-Ribitylamino)-5-aminouracil + 3,4-dihydroxy-2-butanone 4-phosphate => 6,7-Dimethyl-8-(1-D-ribityl)lumazine + 2 H2O + Phosphate | cytosol | 2.5.1.78, 2.5.1.9 | CLOINNGCF_027691005_14930 or CLOINNGCF_027691005_14940 | -
RBFSb: Riboflavin synthase | 2 6,7-Dimethyl-8-(1-D-ribityl)lumazine => 4-(1-D-Ribitylamino)-5-aminouracil + Riboflavin C17H20N4O6 | cytosol | 2.5.1.9 | CLOINNGCF_027691005_14940 | -
RBFK: Riboflavin kinase | ATP + Riboflavin C17H20N4O6 => ADP + FMN C17H19N4O9P + H+ | cytosol | 2.7.1.26 | CLOINNGCF_027691005_15990 | -
FMNAT: FMN adenylyltransferase | ATP + FMN C17H19N4O9P + H+ => FAD + Diphosphate | cytosol | 2.7.7.2 | CLOINNGCF_027691005_15990 | -
FMNRx2: FMN reductase | FMN C17H19N4O9P + H+ + NADPH => Reduced FMN + NADP+ | cytosol | 1.5.1.-, 1.5.1.38, 1.5.1.39 | CLOINNGCF_027691005_11335 or CLOINNGCF_027691005_13775 | -
DPR: 2-dehydropantoate 2-reductase | 2-Dehydropantoate + H+ + NADPH => NADP+ + (R)-Pantoate | cytosol | 1.1.1.169 | CLOINNGCF_027691005_04545 or CLOINNGCF_027691005_05565 | -
PANTS: Pantothenate synthase | Beta-Alanine + ATP + (R)-Pantoate => AMP + H+ + (R)-Pantothenate + Diphosphate | cytosol | 6.3.2.1 | - | -
PNTK: Pantothenate kinase | ATP + (R)-Pantothenate => D-4'-Phosphopantothenate + ADP + H+ | cytosol | 2.7.1.33 | CLOINNGCF_027691005_05135 or CLOINNGCF_027691005_11775 | -
PPNCL2: Phosphopantothenate-cysteine ligase | D-4'-Phosphopantothenate + CTP + L-Cysteine => N-((R)-4-Phosphopantothenoyl)-L-cysteine + CMP + H+ + Diphosphate | cytosol | 6.3.2.5 | CLOINNGCF_027691005_11770 | -
PPCDC: Phosphopantothenoylcysteine decarboxylase | N-((R)-4-Phosphopantothenoyl)-L-cysteine + H+ => CO2 + Pantetheine 4'-phosphate | cytosol | 4.1.1.36 | CLOINNGCF_027691005_11770 | -
PTPATi: Pantetheine-phosphate adenylyltransferase | ATP + H+ + Pantetheine 4'-phosphate => Dephospho-CoA + Diphosphate | cytosol | 2.7.7.3 | CLOINNGCF_027691005_19385 | -
DPCOAK: Dephospho-CoA kinase | ATP + Dephospho-CoA => ADP + CoA + H+ | cytosol | 2.7.1.24 | CLOINNGCF_027691005_13350 | -
E4PD: Erythrose 4-phosphate dehydrogenase | D-Erythrose 4-phosphate + H2O + NAD+ <=> 4-Phospho-D-erythronate + 2 H+ + NADH | cytosol | 1.2.1.72 | - | -
PERD: Erythronate 4-phosphate (4per) dehydrogenase | 4-Phospho-D-erythronate + NAD+ <=> H+ + NADH + 2-Oxo-3-hydroxy-4-phosphobutanoate | cytosol | 1.1.1.290 | CLOINNGCF_027691005_08310 | -
GDPDPK: GDP diphosphokinase | ATP + GDP => AMP + H+ + Guanosine 3',5'-bis(diphosphate) | cytosol | 2.7.6.5 | CLOINNGCF_027691005_02410 | -
PPGPPDP: Guanosine-3',5'-bis(diphosphate) 3'-diphosphatase | H2O + Guanosine 3',5'-bis(diphosphate) => GDP + Diphosphate | cytosol | 3.1.7.2 | CLOINNGCF_027691005_02410 | -
GTPCI: GTP cyclohydrolase I | GTP + H2O => 2-Amino-4-hydroxy-6-(erythro-1,2,3-trihydroxypropyl)dihydropteridine triphosphate + Formate + H+ | cytosol | 3.5.4.16 | - | -
DNTPPA: Dihydroneopterin triphosphate pyrophosphatase | 2-Amino-4-hydroxy-6-(erythro-1,2,3-trihydroxypropyl)dihydropteridine triphosphate + H2O => Dihydroneopterin monophosphate + H+ + Diphosphate | cytosol | 3.6.1.67 | CLOINNGCF_027691005_03775 or CLOINNGCF_027691005_18965 | -
DNMPPA: Dihydroneopterin monophosphate dephosphorylase | Dihydroneopterin monophosphate + H2O => Dihydroneopterin + Phosphate | cytosol | 3.6.1.- | CLOINNGCF_027691005_03775 or CLOINNGCF_027691005_18965 | -
GTPCII2: GTP cyclohydrolase II (25drapp) | GTP + 3 H2O => 2,5-Diamino-6-(ribosylamino)-4-(3H)-pyrimidinone 5'-phosphate + Formate + 2 H+ + Diphosphate | cytosol | 3.5.4.25 | CLOINNGCF_027691005_14935 | -
DHPPDA2: Diaminohydroxyphosphoribosylaminopryrimidine deaminase (25drapp) | 2,5-Diamino-6-(ribosylamino)-4-(3H)-pyrimidinone 5'-phosphate + H2O + H+ => 5-Amino-6-(5'-phosphoribosylamino)uracil + Ammonium | cytosol | 3.5.4.26 | CLOINNGCF_027691005_10715 | -
APRAUR: 5-amino-6-(5-phosphoribosylamino)uracil reductase | 5-Amino-6-(5'-phosphoribosylamino)uracil + H+ + NADPH => 5-Amino-6-(5'-phosphoribitylamino)uracil + NADP+ | cytosol | 1.1.1.193 | CLOINNGCF_027691005_10715 or CLOINNGCF_027691005_14925 | -
PMDPHT: Pyrimidine phosphatase | 5-Amino-6-(5'-phosphoribitylamino)uracil + H2O => 4-(1-D-Ribitylamino)-5-aminouracil + Phosphate | cytosol | 3.1.3.-, 3.1.3.104 | CLOINNGCF_027691005_20295 | -
GTPDPK: GTP diphosphokinase | ATP + GTP => AMP + Guanosine 3'-diphosphate 5'-triphosphate + H+ | cytosol | 2.7.6.5 | CLOINNGCF_027691005_02410 or CLOINNGCF_027691005_15985 | -
GTPDPDP: Guanosine-5'-triphosphate,3'-diphosphate diphosphatase | Guanosine 3'-diphosphate 5'-triphosphate + H2O => H+ + Phosphate + Guanosine 3',5'-bis(diphosphate) | cytosol | 3.6.1.11, 3.6.1.40 | - | -
HETZK: Hydroxyethylthiazole kinase | 4-Methyl-5-(2-hydroxyethyl)-thiazole + ATP => 4-Methyl-5-(2-phosphoethyl)-thiazole + ADP + H+ | cytosol | 2.7.1.50 | CLOINNGCF_027691005_06150 or CLOINNGCF_027691005_06545 | -
HMPK1: Hydroxymethylpyrimidine kinase (ATP) | 4-Amino-5-hydroxymethyl-2-methylpyrimidine + ATP => 4-Amino-2-methyl-5-phosphomethylpyrimidine + ADP + H+ | cytosol | 2.7.1.49 | CLOINNGCF_027691005_12330 | -
ICHORS: Isochorismate synthase | Chorismate <=> Isochorismate | cytosol | 5.4.4.2 | - | -
ICHORT: Isochorismatase | H2O + Isochorismate => 2,3-Dihydro-2,3-dihydroxybenzoate + Pyruvate | cytosol | 3.3.2.1 | CLOINNGCF_027691005_07730 or CLOINNGCF_027691005_08750 or CLOINNGCF_027691005_20210 | -
DHBD: 2,3-dihydro-2,3-dihydroxybenzoate dehydrogenase | 2,3-Dihydro-2,3-dihydroxybenzoate + NAD+ <=> 2,3-Dihydroxybenzoate + H+ + NADH | cytosol | 1.3.1.28 | CLOINNGCF_027691005_11685 | -
LTHRK: L threonine kinase | ATP + L-Threonine => ADP + H+ + L-Threonine O-3-phosphate | cytosol | 2.7.1.177 | CLOINNGCF_027691005_10160 or CLOINNGCF_027691005_14830 | -
NADDP: NAD diphosphatase | H2O + NAD+ => AMP + 2 H+ + NMN | cytosol | 3.6.1.22, 3.6.1.9 | CLOINNGCF_027691005_18580 | -
NMNAT: Nicotinamide-nucleotide adenylyltransferase | ATP + H+ + NMN => NAD+ + Diphosphate | cytosol | 2.7.7.1, 2.7.7.18 | CLOINNGCF_027691005_19635 | -
NADK: NAD kinase | ATP + NAD+ => ADP + H+ + NADP+ | cytosol | 2.7.1.23 | CLOINNGCF_027691005_06260 | -
NADS1: NAD synthase (nh3) | ATP + Deamino-NAD+ + Ammonium => AMP + H+ + NAD+ + Diphosphate | cytosol | 6.3.1.5, 6.3.5.1 | CLOINNGCF_027691005_10685 | -
NPHS: Naphthoate synthase | O-Succinylbenzoyl-CoA => CoA + 1,4-Dihydroxy-2-naphthoate | cytosol | 4.1.3.36 | CLOINNGCF_027691005_01700 | -
PDBL_3 | Dihydroxyacetone phosphate + L-Glutamine + D-Ribulose 5-phosphate => L-Glutamate + 3 H2O + H+ + Phosphate + Pyridoxal 5'-phosphate | cytosol | - | - | -
PYDXPP: Pyridoxal 5-phosphate phosphatase | H2O + Pyridoxal 5'-phosphate => Phosphate + Pyridoxal | cytosol | 3.1.3.74 | CLOINNGCF_027691005_08615 or CLOINNGCF_027691005_13495 or CLOINNGCF_027691005_14335 | -
RNMK: Ribosylnicotinamide kinase | ATP + N Ribosylnicotinamide => ADP + H+ + NMN | cytosol | 2.7.1.22 | - | -